# Carbon metabolism - Nostoc sp. UHCC 0302
KEGG pathway nosz01200
Organism: Nostoc sp. UHCC 0302 (Prokaryotes > Bacteria > Cyanobacteriota > Nostoc)
Genes are placed on KEGG's reference pathway by orthology. The organism may not use every step.
Only part of this genome's gene assignments is listed here.
Class: Pathway map

[Glycolysis (Embden-Meyerhof pathway), glucose => pyruvate (module M00001, complete in this genome)]
1. alpha-D-Glucose => alpha-D-Glucose 6-phosphate. ATP + alpha-D-Glucose <=> ADP + alpha-D-Glucose 6-phosphate (R01786, EC 2.7.1.2). Catalysed by glucokinase: WKK05_02770.
2. alpha-D-Glucose 6-phosphate <=> D-Fructose 6-phosphate (R13199, EC 5.3.1.9). Catalysed by glucose-6-phosphate isomerase: WKK05_19815.
3. D-Fructose 6-phosphate => D-Fructose 1,6-bisphosphate. Reaction R00756 or R05805.
4. D-Fructose 1,6-bisphosphate <=> Glycerone phosphate + D-Glyceraldehyde 3-phosphate (R01068, EC 4.1.2.13). Catalysed by fructose-bisphosphate aldolase, class II: fba (WKK05_20745).
5. Glycerone phosphate <=> D-Glyceraldehyde 3-phosphate. D-Glyceraldehyde 3-phosphate <=> Glycerone phosphate (R01015, EC 5.3.1.1). Catalysed by triosephosphate isomerase (TIM): tpiA (WKK05_19720).
6. D-Glyceraldehyde 3-phosphate <=> 3-Phospho-D-glyceroyl phosphate. D-Glyceraldehyde 3-phosphate + Orthophosphate + NAD+ <=> 3-Phospho-D-glyceroyl phosphate + NADH + H+ (R01061, EC 1.2.1.12). Catalysed by glyceraldehyde 3-phosphate dehydrogenase (phosphorylating): gap (WKK05_01990).
7. 3-Phospho-D-glyceroyl phosphate <=> 3-Phospho-D-glycerate. Reaction R01512.
8. 3-Phospho-D-glycerate <=> 2-Phospho-D-glycerate. 2-Phospho-D-glycerate <=> 3-Phospho-D-glycerate (R01518, EC 5.4.2.12). Catalysed by 2,3-bisphosphoglycerate-independent phosphoglycerate mutase: gpmI (WKK05_27280).
9. 2-Phospho-D-glycerate <=> Phosphoenolpyruvate. 2-Phospho-D-glycerate <=> Phosphoenolpyruvate + H2O (R00658, EC 4.2.1.11). Catalysed by enolase 1/2/3: eno (WKK05_29070).
10. Phosphoenolpyruvate => Pyruvate. ATP + Pyruvate <=> ADP + Phosphoenolpyruvate (R00200, EC 2.7.1.40). Catalysed by pyruvate kinase: pyk (WKK05_01995), pyk (WKK05_31965).

[Pentose phosphate pathway, oxidative phase, glucose-6P => ribulose-5P (module M00006, complete in this genome)]
1. beta-D-Glucose 6-phosphate => D-Glucono-1,5-lactone 6-phosphate. beta-D-Glucose 6-phosphate + NADP+ <=> D-Glucono-1,5-lactone 6-phosphate + NADPH + H+ (R02736, EC 1.1.1.363, 1.1.1.49). Catalysed by glucose-6-phosphate 1-dehydrogenase: zwf (WKK05_35480). Alternatively: beta-D-Glucose 6-phosphate + NAD+ <=> D-Glucono-1,5-lactone 6-phosphate + NADH + H+ (R10907, EC 1.1.1.363). Catalysed by glucose-6-phosphate 1-dehydrogenase: zwf.
2. D-Glucono-1,5-lactone 6-phosphate => 6-Phospho-D-gluconate. D-Glucono-1,5-lactone 6-phosphate + H2O <=> 6-Phospho-D-gluconate (R02035, EC 3.1.1.31). Catalysed by 6-phosphogluconolactonase: pgl (WKK05_25700).
3. 6-Phospho-D-gluconate => D-Ribulose 5-phosphate. 6-Phospho-D-gluconate + NADP+ <=> D-Ribulose 5-phosphate + CO2 + NADPH + H+ (R01528, EC 1.1.1.44). Catalysed by 6-phosphogluconate dehydrogenase: gndA (WKK05_10680). Alternatively: 6-Phospho-D-gluconate + NAD+ <=> D-Ribulose 5-phosphate + CO2 + NADH + H+ (R10221, EC 1.1.1.343). Catalysed by 6-phosphogluconate dehydrogenase: gndA.

[Glycine cleavage system (module M00621, complete in this genome)]
1. Glycine + Lipoylprotein <=> [Protein]-S8-aminomethyldihydrolipoyllysine + CO2 (R03425, EC 1.4.4.2). Catalysed by glycine cleavage system P protein (glycine dehydrogenase): gcvP (WKK05_23960).
2. [Protein]-S8-aminomethyldihydrolipoyllysine + Tetrahydrofolate <=> Dihydrolipoylprotein + 5,10-Methylenetetrahydrofolate + Ammonia (R04125, EC 2.1.2.10). Catalysed by glycine cleavage system T protein (aminomethyltransferase): gcvT (WKK05_23950).
3. Dihydrolipoylprotein => Lipoylprotein. Dihydrolipoylprotein + NAD+ <=> Lipoylprotein + NADH + H+ (R03815, EC 1.8.1.4). Catalysed by dihydrolipoyl dehydrogenase: lpdA (WKK05_14905).
4. From the substrate of step 2: Glycine + Tetrahydrofolate => Ammonia + 5,10-Methylenetetrahydrofolate. Glycine + Tetrahydrofolate + NAD+ <=> 5,10-Methylenetetrahydrofolate + Ammonia + CO2 + NADH + H+ (R01221, EC 1.4.1.27). Catalysed by glycine cleavage system P protein (glycine dehydrogenase): gcvP; dihydrolipoyl dehydrogenase: lpdA; glycine cleavage system T protein (aminomethyltransferase): gcvT; glycine cleavage system H protein: gcvH (WKK05_23955).

[Pyruvate oxidation, pyruvate => acetyl-CoA (module M00307, complete in this genome)]
1. Pyruvate + Thiamin diphosphate => 2-(alpha-Hydroxyethyl)thiamine diphosphate. Pyruvate + Thiamin diphosphate <=> 2-(alpha-Hydroxyethyl)thiamine diphosphate + CO2 (R00014, EC 1.2.4.1). Catalysed by pyruvate dehydrogenase E1 component subunit alpha: pdhA (WKK05_20760).
2. 2-(alpha-Hydroxyethyl)thiamine diphosphate + Enzyme N6-(lipoyl)lysine <=> [Dihydrolipoyllysine-residue acetyltransferase] S-acetyldihydrolipoyllysine + Thiamin diphosphate (R03270, EC 1.2.4.1). Catalysed by pyruvate dehydrogenase E1 component subunit alpha: pdhA.
3. [Dihydrolipoyllysine-residue acetyltransferase] S-acetyldihydrolipoyllysine => Acetyl-CoA + Enzyme N6-(dihydrolipoyl)lysine. Acetyl-CoA + Enzyme N6-(dihydrolipoyl)lysine <=> CoA + [Dihydrolipoyllysine-residue acetyltransferase] S-acetyldihydrolipoyllysine (R02569, EC 2.3.1.12). Catalysed by pyruvate dehydrogenase E2 component (dihydrolipoyllysine-residue acetyltransferase): WKK05_28335.
  Alternative to steps 1-3: Pyruvate => Acetyl-CoA. Pyruvate + CoA + NAD+ <=> Acetyl-CoA + CO2 + NADH + H+ (R00209, EC 1.2.1.104). Catalysed by pyruvate dehydrogenase E1 component subunit alpha: pdhA; dihydrolipoyl dehydrogenase: lpdA; pyruvate dehydrogenase E2 component (dihydrolipoyllysine-residue acetyltransferase): WKK05_28335. Alternatively: 2 Reduced ferredoxin + Acetyl-CoA + CO2 + 2 H+ <=> 2 Oxidized ferredoxin + Pyruvate + CoA (R01196, EC 1.2.7.1). Catalysed by pyruvate-ferredoxin/flavodoxin oxidoreductase: nifJ (WKK05_08520), nifJ (WKK05_18125). Alternatively: Pyruvate + CoA + Oxidized flavodoxin <=> Acetyl-CoA + CO2 + Reduced flavodoxin (R10866, EC 1.2.8.1). Catalysed by pyruvate-ferredoxin/flavodoxin oxidoreductase: nifJ.
4. Enzyme N6-(dihydrolipoyl)lysine => Enzyme N6-(lipoyl)lysine. Enzyme N6-(dihydrolipoyl)lysine + NAD+ <=> Enzyme N6-(lipoyl)lysine + NADH + H+ (R07618, EC 1.8.1.4). Catalysed by dihydrolipoyl dehydrogenase: lpdA.

[Cysteine biosynthesis, serine => cysteine (module M00021, complete in this genome)]
1. L-Serine => O-Acetyl-L-serine. L-Serine + Acetyl-CoA <=> O-Acetyl-L-serine + CoA (R00586, EC 2.3.1.30). Catalysed by serine O-acetyltransferase: cysE (WKK05_00870), cysE (WKK05_21570), cysE (WKK05_35435).
2. O-Acetyl-L-serine + Hydrogen sulfide => L-Cysteine. O-Acetyl-L-serine + Hydrogen sulfide <=> L-Cysteine + Acetate (R00897, EC 2.5.1.47). Catalysed by cysteine synthase: cysK (WKK05_21970).

[Citrate cycle, first carbon oxidation, oxaloacetate => 2-oxoglutarate (module M00010, complete in this genome)]
1. Oxaloacetate + Acetyl-CoA <=> Citrate. Reaction R00351.
2. Citrate => Isocitrate. Citrate <=> cis-Aconitate + H2O (R01325, EC 4.2.1.3). Catalysed by aconitate hydratase 2 / 2-methylisocitrate dehydratase: acnB (WKK05_17020). Then: Isocitrate <=> cis-Aconitate + H2O (R01900, EC 4.2.1.3). Catalysed by aconitate hydratase 2 / 2-methylisocitrate dehydratase: acnB. Alternatively: Citrate <=> Isocitrate (R01324, EC 4.2.1.3). Catalysed by aconitate hydratase 2 / 2-methylisocitrate dehydratase: acnB.
3. Isocitrate => 2-Oxoglutarate. Isocitrate + NADP+ <=> Oxalosuccinate + NADPH + H+ (R01899, EC 1.1.1.42). Catalysed by isocitrate dehydrogenase: WKK05_16020. Then: Oxalosuccinate <=> 2-Oxoglutarate + CO2 (R00268, EC 1.1.1.42). Catalysed by isocitrate dehydrogenase: WKK05_16020. Alternatively: Isocitrate + NADP+ <=> 2-Oxoglutarate + CO2 + NADPH + H+ (R00267, EC 1.1.1.42). Catalysed by isocitrate dehydrogenase: WKK05_16020.

[CAM (Crassulacean acid metabolism), dark (module M00168, complete in this genome)]
1. Phosphoenolpyruvate + CO2 => Oxaloacetate. Orthophosphate + Oxaloacetate <=> H2O + Phosphoenolpyruvate + CO2 (R00345, EC 4.1.1.31). Catalysed by phosphoenolpyruvate carboxylase: ppc (WKK05_35515).
2. Oxaloacetate <=> (S)-Malate. (S)-Malate + NAD+ <=> Oxaloacetate + NADH + H+ (R00342, EC 1.1.1.37). Catalysed by malate dehydrogenase: mdh (WKK05_23865).

[Further reactions]
  Acetyl-CoA => Malonyl-CoA. ATP + Acetyl-CoA + HCO3- <=> ADP + Orthophosphate + Malonyl-CoA (R00742, EC 6.4.1.2). Catalysed by acetyl-CoA carboxylase, biotin carboxylase subunit: accC (WKK05_30195); acetyl-CoA carboxylase carboxyl transferase subunit beta: accD (WKK05_35735); acetyl-CoA carboxylase biotin carboxyl carrier protein: accB (WKK05_21495).
  Succinate <=> Fumarate. Quinone + Succinate <=> Hydroquinone + Fumarate (R02164, EC 1.3.5.1). Catalysed by succinate dehydrogenase iron-sulfur subunit: WKK05_30225.
  Pyruvate => Phosphoenolpyruvate. ATP + Pyruvate + H2O <=> AMP + Phosphoenolpyruvate + Orthophosphate (R00199, EC 2.7.9.2). Catalysed by pyruvate, water dikinase: ppsA (WKK05_19095).
  D-Fructose 1,6-bisphosphate => D-Fructose 6-phosphate. D-Fructose 1,6-bisphosphate + H2O <=> D-Fructose 6-phosphate + Orthophosphate (R00762, EC 3.1.3.11). Catalysed by fructose-1,6-bisphosphatase I: fbp (WKK05_35470).
  D-Erythrose 4-phosphate + Glycerone phosphate => Sedoheptulose 1,7-bisphosphate. Sedoheptulose 1,7-bisphosphate <=> Glycerone phosphate + D-Erythrose 4-phosphate (R01829, EC 4.1.2.13). Catalysed by fructose-bisphosphate aldolase, class II: fba.
  D-Ribose 5-phosphate <=> D-Ribulose 5-phosphate (R01056, EC 5.3.1.6). Catalysed by ribose 5-phosphate isomerase A: rpiA (WKK05_16105).
  Glycine => L-Serine. 5,10-Methylenetetrahydrofolate + Glycine + H2O <=> Tetrahydrofolate + L-Serine (R00945, EC 2.1.2.1). Catalysed by glycine hydroxymethyltransferase: glyA (WKK05_18450).
  Acetate => Acetyl-CoA. ATP + Acetate + CoA <=> AMP + Diphosphate + Acetyl-CoA (R00235, EC 6.2.1.1). Catalysed by acetyl-CoA synthetase: acs (WKK05_34355).
  10-Formyltetrahydrofolate => 5,10-Methenyltetrahydrofolate. 5,10-Methenyltetrahydrofolate + H2O <=> 10-Formyltetrahydrofolate + H+ (R01655, EC 3.5.4.9). Catalysed by methylenetetrahydrofolate dehydrogenase (NADP+) / methenyltetrahydrofolate cyclohydrolase: folD (WKK05_06250).
  5,10-Methenyltetrahydrofolate => 5,10-Methylenetetrahydrofolate. 5,10-Methylenetetrahydrofolate + NADP+ <=> 5,10-Methenyltetrahydrofolate + NADPH (R01220, EC 1.5.1.5). Catalysed by methylenetetrahydrofolate dehydrogenase (NADP+) / methenyltetrahydrofolate cyclohydrolase: folD.
  3-Phospho-D-glycerate => 3-Phosphonooxypyruvate. 3-Phospho-D-glycerate + NAD+ <=> 3-Phosphonooxypyruvate + NADH + H+ (R01513, EC 1.1.1.95). Catalysed by D-3-phosphoglycerate dehydrogenase / 2-oxoglutarate reductase: serA (WKK05_02660).
  (Z)-But-2-ene-1,2,3-tricarboxylate <=> (2S,3R)-3-Hydroxybutane-1,2,3-tricarboxylate. (2S,3R)-3-Hydroxybutane-1,2,3-tricarboxylate <=> (Z)-But-2-ene-1,2,3-tricarboxylate + H2O (R04425, EC 4.2.1.99). Catalysed by aconitate hydratase 2 / 2-methylisocitrate dehydratase: acnB.
  2-Oxoglutarate => Succinyl-CoA. 2-Oxoglutarate + CoA + NAD+ <=> Succinyl-CoA + CO2 + NADH + H+ (R08549, EC 1.2.1.105). Catalysed by dihydrolipoyl dehydrogenase: lpdA.
  alpha-D-Glucose 6-phosphate <=> beta-D-Fructose 6-phosphate (R02740, EC 5.3.1.9). Catalysed by glucose-6-phosphate isomerase: WKK05_19815.
  L-Serine => Ammonia + Pyruvate. L-Serine <=> Pyruvate + Ammonia (R00220, EC 4.3.1.19). Catalysed by threonine dehydratase: ilvA (WKK05_10440).
  Formaldehyde => Formate. S-Formylglutathione + H2O <=> Formate + Glutathione (R00527, EC 3.1.2.12). Catalysed by S-formylglutathione hydrolase: fghA (WKK05_01950).
  Links beta-D-Glucose and D-Glucono-1,5-lactone. beta-D-Glucose + NAD+ <=> D-Glucono-1,5-lactone + NADH + H+ (R01520, EC 1.1.1.47). Catalysed by glucose 1-dehydrogenase: WKK05_07275.
  Links beta-D-Glucose and D-Glucono-1,5-lactone. beta-D-Glucose + NADP+ <=> D-Glucono-1,5-lactone + NADPH + H+ (R01521, EC 1.1.1.47). Catalysed by glucose 1-dehydrogenase: WKK05_07275.

[Modules complete in this genome]
  Cysteine biosynthesis, serine => cysteine (M00021)
  Citrate cycle, first carbon oxidation, oxaloacetate => 2-oxoglutarate (M00010)
  Glycolysis, core module involving three-carbon compounds (M00002)
  Pentose phosphate pathway, oxidative phase, glucose-6P => ribulose-5P (M00006)
  Glycolysis (Embden-Meyerhof pathway), glucose => pyruvate (M00001)
  Pentose phosphate pathway, non-oxidative phase, fructose-6P => ribose-5P (M00007)
  Glycine cleavage system (M00621)
  CAM (Crassulacean acid metabolism), dark (M00168)
  Pyruvate oxidation, pyruvate => acetyl-CoA (M00307)
